KBase model GCF_001941805.1: Purine metabolism
Organism: Acinetobacter junii
47 reactions and 36 genes.
The model file names no subsystems; reactions are grouped by the subsystem or pathway that their identifiers have in BiGG, VMH, KEGG or MetaCyc, so a group may be only a fragment of its pathway.

1. IMP:diphosphate phospho-D-ribosyltransferase (rxn00836_c0), EC 2.4.2.8
   PRPP + HYXN => PPi + H+ + IMP  (cytosol)
   Genes: BVL33_RS01375

2. IMP:L-aspartate ligase (GDP-forming) (rxn00838_c0), EC 6.3.4.4
   GTP + L-Aspartate + IMP => Phosphate + GDP + 2 H+ + Adenylosuccinate  (cytosol)
   Genes: BVL33_RS12185

3. N6-(1,2-dicarboxyethyl)AMP AMP-lyase (fumarate-forming) (rxn00800_c0), EC 4.3.2.2
   Adenylosuccinate <=> AMP + Fumarate  (cytosol)
   Genes: BVL33_RS07605

4. 1-(5'-Phosphoribosyl)-5-amino-4-(N-succinocarboxamide)-imidazole AMP-lyase (rxn03136_c0), EC 4.3.2.2
   SAICAR <=> H+ + Fumarate + AICAR  (cytosol)
   Genes: BVL33_RS07605

5. 10-Formyltetrahydrofolate:5'-phosphoribosyl-5-amino-4-imidazolecarboxamide formyltransferase (rxn03137_c0), EC 2.1.2.3
   10-Formyltetrahydrofolate + AICAR <=> Tetrahydrofolate + FAICAR  (cytosol)
   Genes: BVL33_RS12310

6. 10-Formyltetrahydrofolate:5'-phosphoribosylglycinamide formyltransferase (rxn03004_c0), EC 2.1.2.2
   10-Formyltetrahydrofolate + GAR <=> H+ + Tetrahydrofolate + N-Formyl-GAR  (cytosol)
   Genes: BVL33_RS06815

7. 5'-Phosphoribosylformylglycinamide:L-glutamine amido-ligase (ADP-forming) (rxn03084_c0), EC 6.3.5.3
   H2O + ATP + L-Glutamine + N-Formyl-GAR => ADP + Phosphate + L-Glutamate + H+ + 5'-Phosphoribosylformylglycinamidine  (cytosol)
   Genes: BVL33_RS06925

8. 2-(Formamido)-N1-(5-phosphoribosyl)acetamidine cyclo-ligase (ADP-forming) (rxn02937_c0), EC 6.3.3.1
   ATP + 5'-Phosphoribosylformylglycinamidine <=> ADP + Phosphate + H+ + AIR  (cytosol)
   Genes: BVL33_RS06820

9. IMP 1,2-hydrolase (decyclizing) (rxn00832_c0), EC 2.1.2.3, 3.5.4.10
   H2O + IMP <=> FAICAR  (cytosol)
   Genes: BVL33_RS12310

10. Inosine 5'-monophosphate phosphohydrolase (rxn00831_c0), EC 3.1.3.5, 3.1.3.99
   H2O + IMP => Phosphate + Inosine  (cytosol)
   Genes: BVL33_RS14530 and BVL33_RS13825

11. IMP:NAD+ oxidoreductase (rxn00834_c0), EC 1.1.1.205
   H2O + NAD + IMP <=> NADH + H+ + XMP  (cytosol)
   Genes: BVL33_RS02220 and BVL33_RS10345

12. Xanthosine 5'-phosphate phosphohydrolase (rxn01961_c0), EC 3.1.3.5
   H2O + XMP => Phosphate + Xanthosine  (cytosol)
   Genes: BVL33_RS14530 and BVL33_RS13825

13. Xanthosine-5'-phosphate:ammonia ligase (AMP-forming) (rxn00916_c0), EC 6.3.4.1, 6.3.5.2
   ATP + NH3 + XMP => PPi + AMP + 3 H+ + GMP  (cytosol)

14. Guanosine 5'-monophosphate phosphohydrolase (rxn00913_c0), EC 3.1.3.5
   H2O + GMP => Phosphate + Guanosine  (cytosol)
   Genes: BVL33_RS14530 and BVL33_RS13825

15. ATP:GMP phosphotransferase (rxn00239_c0), EC 2.7.4.8
   ATP + H+ + GMP <=> ADP + GDP  (cytosol)
   Genes: BVL33_RS02935

16. Urate:oxygen oxidoreductase (rxn01523_c0), EC 1.7.3.3
   H2O + O2 + Urate <=> H2O2 + 5-Hydroxyisourate  (cytosol)
   Genes: BVL33_RS08215

17. guanosine-3',5'-bis(diphosphate) 3'-diphosphohydrolase (rxn00242_c0), EC 3.1.7.2
   H2O + Guanosine 3',5'-bis(diphosphate) => PPi + GDP  (cytosol)
   Genes: BVL33_RS02925 and BVL33_RS10365

18. ATP:AMP phosphotransferase (rxn00097_c0), EC 2.7.4.3
   ATP + AMP + H+ <=> 2 ADP  (cytosol)
   Genes: BVL33_RS12815

19. 1-(5-Phospho-D-ribosyl)-5-amino-4-imidazolecarboxylate carboxy-lyase (rxn02938_c0), EC 4.1.1.21
   H+ + 5'-Phosphoribosyl-4-carboxy-5-aminoimidazole => CO2 + AIR  (cytosol)
   Genes: (BVL33_RS01300 and BVL33_RS01295) or BVL33_RS01295 or BVL33_RS01300

20. 2'-Deoxyguanosine 5'-monophosphate phosphohydrolase (rxn01445_c0), EC 3.1.3.5
   H2O + dGMP => Phosphate + Deoxyguanosine  (cytosol)
   Genes: BVL33_RS14530 and BVL33_RS13825

21. Allantoate amidinohydrolase (rxn01746_c0), EC 3.5.3.4
   H2O + Allantoate <=> Urea + Ureidoglycolate  (cytosol)
   Genes: BVL33_RS08245

22. (S)-ureidoglycolate amidohydrolase (decarboxylating) (rxn00327_c0), EC 3.5.1.116, 3.5.3.19
   H2O + 2 H+ + Ureidoglycolate => CO2 + 2 NH3 + Glyoxalate  (cytosol)
   Genes: BVL33_RS08250

23. rxn04457 (rxn04457_c0)
   5-Hydroxy-2-oxo-4-ureido-2,5-dihydro-1H-imidazole-5-carboxylate => CO2 + (R)-Allantoin  (cytosol)

24. 5-phosphoribosylamine:diphosphate phospho-alpha-D-ribosyltransferase (glutamate-amidating) (rxn00790_c0), EC 2.4.2.14
   H2O + L-Glutamine + PRPP => PPi + L-Glutamate + H+ + 5-Phosphoribosylamine  (cytosol)
   Genes: BVL33_RS11600

25. 5-Phospho-D-ribosylamine:glycine ligase (ADP-forming) (rxn02895_c0), EC 6.3.4.13
   ATP + Glycine + 5-Phosphoribosylamine => ADP + Phosphate + H+ + GAR  (cytosol)
   Genes: BVL33_RS12315

26. ATP:GDP phosphotransferase (rxn00237_c0), EC 2.7.4.6
   ATP + GDP <=> ADP + GTP  (cytosol)
   Genes: BVL33_RS14805

27. Adenosine 5'-monophosphate phosphohydrolase (rxn00132_c0), EC 3.1.3.5
   H2O + AMP => Phosphate + Adenosine  (cytosol)
   Genes: BVL33_RS14530 and BVL33_RS13825

28. Adenosine aminohydrolase (rxn01137_c0), EC 3.5.4.4
   H2O + H+ + Adenosine => NH3 + Inosine  (cytosol)
   Genes: BVL33_RS12240

29. P1,P4-bis(5'-adenosyl)-tetraphosphate nucleotidebisphosphohydrolase (rxn00095_c0), EC 3.6.1.41
   H2O + AppppA => 2 ADP  (cytosol)
   Genes: BVL33_RS14825

30. ATP:(d)GMP phosphotransferase (rxn01509_c0), EC 2.7.4.12, 2.7.4.8
   ATP + H+ + dGMP <=> ADP + dGDP  (cytosol)
   Genes: BVL33_RS02935

31. ATP:dGDP phosphotransferase (rxn01353_c0), EC 2.7.4.6
   ATP + dGDP <=> ADP + dGTP  (cytosol)
   Genes: BVL33_RS14805

32. GMP:diphosphate 5-phospho-alpha-D-ribosyltransferase (rxn00915_c0), EC 2.4.2.22, 2.4.2.7, 2.4.2.8
   PRPP + Guanine => PPi + H+ + GMP  (cytosol)
   Genes: BVL33_RS01375

33. 1-(5-Phosphoribosyl)-5-amino-4-carboxyimidazole:L-aspartate ligase (ADP-forming) (rxn03147_c0), EC 6.3.2.6
   ATP + L-Aspartate + 5'-Phosphoribosyl-4-carboxy-5-aminoimidazole => ADP + Phosphate + H+ + SAICAR  (cytosol)
   Genes: BVL33_RS01725

34. ATP:IDP phosphotransferase (rxn00515_c0), EC 2.7.4.6
   ATP + IDP <=> ADP + ITP  (cytosol)
   Genes: BVL33_RS14805

35. ADPribose ribophosphohydrolase (rxn00775_c0), EC 3.6.1.-, 3.6.1.13, 3.6.1.21
   H2O + ADPribose => AMP + 2 H+ + ribose-5-phosphate  (cytosol)
   Genes: BVL33_RS16135

36. 2'-Deoxyadenosine 5'-diphosphate:oxidized-thioredoxin 2'-oxidoreductase (rxn05231_c0), EC 1.17.4.1
   ADP + trdrd => H2O + dADP + trdox  (cytosol)
   Genes: BVL33_RS05235 or BVL33_RS05250

37. ATP:dAMP phosphotransferase (rxn01127_c0), EC 2.7.4.11, 2.7.4.3
   ATP + H+ + dAMP <=> ADP + dADP  (cytosol)
   Genes: BVL33_RS12815

38. ATP:dADP phosphotransferase (rxn00839_c0), EC 2.7.4.6
   ATP + dADP <=> ADP + dATP  (cytosol)
   Genes: BVL33_RS14805

39. ATP:sulfate adenylyltransferase (rxn00379_c0), EC 2.7.7.4
   ATP + Sulfate <=> PPi + APS  (cytosol)
   Genes: BVL33_RS07240 or BVL33_RS07245

40. ATP:adenylylsulfate 3'-phosphotransferase (rxn00361_c0), EC 2.7.1.25
   ATP + APS <=> ADP + 3-phosphoadenylylsulfate + H+  (cytosol)
   Genes: BVL33_RS07245

41. ATP:GTP 3'-diphosphotransferase (rxn00303_c0), EC 2.7.6.5
   ATP + GTP <=> AMP + 2 H+ + Guanosine 5'-triphosphate,3'-diphosphate  (cytosol)
   Genes: BVL33_RS04655 or BVL33_RS02925

42. ATP diphosphate-lyase (cyclizing; 3',5'-cyclic-AMP-forming) (rxn00065_c0), EC 4.6.1.1
   ATP => PPi + H+ + cAMP  (cytosol)
   Genes: (BVL33_RS11835 and BVL33_RS13005) or (BVL33_RS11835 and BVL33_RS13005)

43. 2'-Deoxyadenosine 5'-monophosphate phosphohydrolase (rxn01507_c0), EC 3.1.3.5
   H2O + dAMP => Phosphate + Deoxyadenosine  (cytosol)
   Genes: BVL33_RS14530 and BVL33_RS13825

44. Deoxyadenosine aminohydrolase (rxn01858_c0), EC 3.5.4.4
   H2O + H+ + Deoxyadenosine => NH3 + Deoxyinosine  (cytosol)
   Genes: BVL33_RS12240

45. 2'-Deoxyguanosine 5'-diphosphate:oxidized-thioredoxin 2'-oxidoreductase (rxn05233_c0), EC 1.17.4.1
   GDP + trdrd => H2O + dGDP + trdox  (cytosol)
   Genes: BVL33_RS05235 or BVL33_RS05250

46. Guanine aminohydrolase (rxn01225_c0), EC 3.5.4.3
   H2O + H+ + Guanine => NH3 + XAN  (cytosol)
   Genes: BVL33_RS01370

47. XMP:pyrophosphate phosphoribosyltransferase (rxn01544_c0), EC 2.4.2.22, 2.4.2.8
   PRPP + XAN => PPi + H+ + XMP  (cytosol)
   Genes: BVL33_RS01375 or BVL33_RS15080

Genes: BVL33_RS01375, BVL33_RS07605, BVL33_RS08215, BVL33_RS07245, BVL33_RS02925, BVL33_RS10365, BVL33_RS08250, BVL33_RS12815, BVL33_RS14530, BVL33_RS13825, BVL33_RS01300, BVL33_RS01295, BVL33_RS08245, BVL33_RS11600, BVL33_RS14805, BVL33_RS12185, BVL33_RS14825, BVL33_RS02935, BVL33_RS01725, BVL33_RS15080, BVL33_RS12310, BVL33_RS16135, BVL33_RS12315, BVL33_RS05235, BVL33_RS05250, BVL33_RS07240, BVL33_RS04655, BVL33_RS11835, BVL33_RS13005, BVL33_RS06820, BVL33_RS02220, BVL33_RS10345, BVL33_RS06925, BVL33_RS01370, BVL33_RS06815, BVL33_RS12240